Organism: Bos taurus
Category: Metabolic
Propagated by homology from PW039928

Reactions among these elements:
1. Dihydroxyacetone phosphate + NADH => Glycerol 3-phosphate + NAD; enzyme: Glycerol-3-phosphate dehydrogenase [NAD(+)], cytoplasmic (GPD1)
2. Anteisopentacosanoyl-CoA + Glycerol 3-phosphate => Coenzyme A + LysoPA(a-25:0/0:0); enzyme: Glycerol-3-phosphate acyltransferase (GNPAT)
3. LysoPA(a-25:0/0:0) + Eicosanoyl-CoA => Coenzyme A + PA(a-25:0/20:0); enzyme: 1-Acyl-sn-glycerol-3-phosphate acyltransferase
4. PA(a-25:0/20:0) + Water => DG(a-25:0/20:0/0:0) + Phosphate; enzyme: Phosphatidate phosphatase
5. DG(a-25:0/20:0/0:0) + Isotetracosanoyl-CoA => TG(a-25:0/20:0/i-24:0) + Coenzyme A; enzyme: Diacylglycerol O-acyltransferase

Proteins:
Glycerol-3-phosphate dehydrogenase [NAD(+)], cytoplasmic (GPD1, Q5EA88)

Metabolites:
Anteisopentacosanoyl-CoA; Coenzyme A; DG(a-25:0/20:0/0:0); Dihydroxyacetone phosphate; Eicosanoyl-CoA; Glycerol 3-phosphate; Hydrogen Ion; Isotetracosanoyl-CoA; LysoPA(a-25:0/0:0); NAD; NADH; PA(a-25:0/20:0); Phosphate; TG(a-25:0/20:0/i-24:0); Water

Summary:
A triglyceride (TG, triacylglycerol, TAG, or triacylglyceride) is an ester derived from glycerol and three fatty acids. Triglycerides are the main constituents of body fat in humans and other animals, as well as vegetable fat. They are also present in the blood to enable the bidirectional transference of adipose fat and blood glucose from the liver, and are a major component of human skin oils. (Wikipedia) De novo biosynthesis of triglycerides is also known as the phosphatidic acid pathway, and it is mainly associated with the liver and adipose tissue. All membrane-localized enzymes are coloured dark green in the image. First, dihydroxyacetone phosphate (or glycerone phosphate) from glycolysis is used by the cytosolic enzyme glycerol-3-phosphate dehydrogenase [NAD(+)] to synthesize sn-glycerol 3-phosphate. Second, the mitochondrial outer membrane enzyme glycerol-3-phosphate acyltransferase esterifies an acyl-group to the sn-1 position of sn-glycerol 3-phosphate to form 1-acyl-sn-glycerol 3-phosphate (lysophosphatidic acid or LPA). The next three steps are localized to the endoplasmic reticulum membrane. The enzyme 1-acyl-sn-glycerol-3-phosphate acyltransferase converts LPA into phosphatidic acid (1,2-diacyl-sn-glycerol 3-phosphate) by esterifying an acyl-group to the sn-2 position of the glycerol backbone. Next, magnesium-dependent phosphatidate phosphatase catalyzes the conversion of phosphatidic acid into diacylglycerol. Last, the enzyme diacylglycerol O-acyltransferase synthesizes triacylglycerol from diacylglycerol and a fatty acyl-CoA.

Pathway: De Novo Triacylglycerol Biosynthesis TG(a-25:0/20:0/i-24:0) (PW164840)